Path2Models BMID000000141922: Vitamin B6 metabolism
Organism: Bifidobacterium breve (strain ACS-071-V-Sch8b)
9 reactions and 5 genes.
The model assigns no subsystems; reactions are grouped by the KEGG pathway of their KEGG reaction, so a group may be only a fragment of its pathway. Arrows are two-way because the pipeline did not curate directions.

reaction | equation | compartment | EC | gene rule | PMID
MNXR4534_i: ATP:pyridoxal 5'-phosphotransferase | H(+) + pyridoxamine 5'-phosphate(1-) + ADP ⇌ ATP + pyridoxaminium(1+) | intracellular | 2.7.1.35 | HMPREF9228_1043 | -
MNXR3064_i: pyridoxamine-5'-phosphate phosphohydrolase | H2O + pyridoxamine 5'-phosphate(1-) ⇌ pyridoxaminium(1+) + phosphate | intracellular | 3.1.3.74 | HMPREF9228_1043 | -
MNXR4539_i: ATP:pyridoxine 5'-phosphotransferase | H(+) + pyridoxine 5'-phosphate(2-) + ADP ⇌ ATP + pyridoxine | intracellular | 2.7.1.-, 2.7.1.35 | HMPREF9228_1043 | -
MNXR4141_i: pyridoxine-5'-phosphate phosphohydrolase | H2O + pyridoxine 5'-phosphate(2-) ⇌ pyridoxine + phosphate | intracellular | 3.1.3.74 | HMPREF9228_1043 | -
MNXR239_i: O-Phospho-4-hydroxy-L-threonine phospho-lyase (adding water) | H2O + 4-(phosphonooxy)-L-threonine ⇌ 4-hydroxy-L-threonine + phosphate | intracellular | 4.2.3.1 | HMPREF9228_1145 | -
MNXR32039_i: O-Phospho-4-hydroxy-L-threonine:2-oxoglutarate aminotransferase | 2-oxoglutarate + 4-(phosphonooxy)-L-threonine ⇌ (R)-3-hydroxy-2-oxo-4-(phosphonatoooxy)butanoate + L-glutamate | intracellular | 2.6.1.52 | HMPREF9228_1620 | -
MNXR60414_i: Pyridoxal 5-phosphate synthase | H(+) + pyridoxal 5'-phosphate + 3 H2O + L-glutamate + phosphate ⇌ D-ribulose 5-phosphate(2-) + L-glutamine zwitterion + D-glyceraldehyde 3-phosphate | intracellular | 4.3.3.6 | HMPREF9228_1348 or HMPREF9228_1349 | -
MNXR4538_i: ATP:pyridoxal 5'-phosphotransferase | H(+) + pyridoxal 5'-phosphate + ADP ⇌ ATP + pyridoxal | intracellular | 2.7.1.35 | HMPREF9228_1043 | -
MNXR4543_i: pyridoxal-5'-phosphate phosphohydrolase | pyridoxal + phosphate ⇌ pyridoxal 5'-phosphate + H2O | intracellular | 3.1.3.74 | HMPREF9228_1043 | -